Fatty Acid Biosynthesis (SMP0449796)

Organism: Filifactor alocis ATCC 35896
Category: Metabolite Pathway / Metabolic
Propagated by homology from SMP0000919

Description:
The fatty acid biosynthesis starts from acetyl-CoA reacting either with a holo-[acp] through a 3-oxoacyl-[acp] synthase 3 resulting in an acetyl-[acp] or react with hydrogen carbonate through an ATP driven acetyl-CoA carboxylase resulting in a malonyl-CoA. Malonyl-CoA reacts with a holo-acp] through a malonyl-CoA-ACP transacylase resulting in a malonyl-[acp]. This compound can react with a KASI protein resulting in an acetyl-[acp]. A malonyl-[acp] can also react with an acetyl-[acp] through KASI and KASII or with acetyl-CoA through a beta-ketoacyl-ACP synthase to produce an acetoacetyl-[acp]. An acetoacetyl-[acp] is also known as a 3-oxoacyl-[acp]. A 3-oxoacyl-[acp] is reduced through a NDPH mediated 3-oxoacyl-[acp] reductase resulting in a (3R)-3-hydroxyacyl-[acp] (R3 hydroxydecanoyl-[acp]) which can either join the fatty acid metabolism, be dehydrated by an 3R-hydroxymyristoyl-[acp] dehydratase to produce a trans-2-enoyl-[acp] or be dehydrated by a hydroxydecanoyl-[acp] to produce a trans-delta2 decenoyl-[acp]. Trans-2-enoyl-[acp] is reduced by a NADH driven enoyl-[acp] reductase resulting in a 2,3,4-saturated fatty acyl-[acp]. This product then reacts with malonyl-[acp] through KASI and KASII resulting in a holo-acyl carrier protein and a 3- oxoacyl-[acp]. Trans-delta2 decenoyl-[acp] reacts with a 3-hydroxydecanoyl-[acp] dehydrase producing a cis-delta 3-decenoyl-ACP. This product then reacts with KASI to produce a 3-oxo-cis-delta5-dodecenoyl-[acp], which in turn is reduced by a NADPH driven 3-oxoacyl-[acp] resulting in a 3R-hydroxy cis delta5-dodecenoyl-acp. This product is dehydrated by a (3R)-hydroxymyristoyl-[acp] dehydratase resulting in a trans-delta 3- cis-delta 5-dodecenoyl-[acp] which in turn is reduced by a NADH driven enoyl-[acp] reductase resulting in a cis-delta5-dodecenoyl-acp which becomes a metabolite of fatty acid metabolism